# Nucleotide metabolism - Pseudomonas cremoricolorata
KEGG pathway psw01232
Organism: Pseudomonas cremoricolorata (Prokaryotes > Bacteria > other Gammaproteobacteria > Pseudomonas)
Genes are placed on KEGG's reference pathway by orthology. The organism may not use every step.
Only part of this genome's gene assignments is listed here.
Class: Pathway map

Deoxyribonucleotide biosynthesis, ADP/GDP/CDP/UDP => dATP/dGTP/dCTP/dUTP (module M00053, complete in this genome):
1) ADP => dADP. dADP + Thioredoxin disulfide + H2O <=> Thioredoxin + ADP (R02017, EC 1.17.4.1). Catalysed by ribonucleoside-diphosphate reductase alpha chain: LK03_00350; ribonucleoside-diphosphate reductase beta chain: LK03_00355.
2) dADP <=> dATP. ATP + dADP <=> ADP + dATP (R01137, EC 2.7.4.6). Catalysed by nucleoside-diphosphate kinase: LK03_01905.
3) New starting compound: GDP => dGDP. dGDP + Thioredoxin disulfide + H2O <=> GDP + Thioredoxin (R02019, EC 1.17.4.1). Catalysed by ribonucleoside-diphosphate reductase alpha chain: LK03_00350; ribonucleoside-diphosphate reductase beta chain: LK03_00355.
4) dGDP <=> dGTP. ATP + dGDP <=> ADP + dGTP (R01857, EC 2.7.4.6). Catalysed by nucleoside-diphosphate kinase: LK03_01905.
5) New starting compound: CDP => dCDP. dCDP + Thioredoxin disulfide + H2O <=> Thioredoxin + CDP (R02024, EC 1.17.4.1). Catalysed by ribonucleoside-diphosphate reductase alpha chain: LK03_00350; ribonucleoside-diphosphate reductase beta chain: LK03_00355.
6) dCDP <=> dCTP. ATP + dCDP <=> ADP + dCTP (R02326, EC 2.7.4.6). Catalysed by nucleoside-diphosphate kinase: LK03_01905.
7) New starting compound: UDP <=> dUDP. dUDP + Thioredoxin disulfide + H2O <=> Thioredoxin + UDP (R02018, EC 1.17.4.1). Catalysed by ribonucleoside-diphosphate reductase alpha chain: LK03_00350; ribonucleoside-diphosphate reductase beta chain: LK03_00355.
8) dUDP <=> dUTP. ATP + dUDP <=> ADP + dUTP (R02331, EC 2.7.4.6). Catalysed by nucleoside-diphosphate kinase: LK03_01905.

Guanine ribonucleotide biosynthesis, IMP => GDP,GTP (module M00050, complete in this genome):
1) IMP => Xanthosine 5'-phosphate. IMP + NAD+ + H2O <=> Xanthosine 5'-phosphate + NADH + H+ (R01130, EC 1.1.1.205). Catalysed by IMP dehydrogenase: LK03_10450.
2) Xanthosine 5'-phosphate => GMP. ATP + Xanthosine 5'-phosphate + Ammonia <=> AMP + Diphosphate + GMP (R01230, EC 6.3.5.2). Catalysed by GMP synthase (glutamine-hydrolysing): guaA (LK03_10455). Alternatively: ATP + Xanthosine 5'-phosphate + L-Glutamine + H2O <=> AMP + Diphosphate + GMP + L-Glutamate (R01231, EC 6.3.5.2). Catalysed by GMP synthase (glutamine-hydrolysing): guaA.
3) GMP <=> GDP. ATP + GMP <=> ADP + GDP (R00332, EC 2.7.4.8). Catalysed by guanylate kinase: LK03_05565.
4) GDP <=> GTP. ATP + GDP <=> ADP + GTP (R00330, EC 2.7.4.6). Catalysed by nucleoside-diphosphate kinase: LK03_01905.

Pyrimidine ribonucleotide biosynthesis, UMP => UDP/UTP,CDP/CTP (module M00052, complete in this genome):
1) UMP <=> UDP. ATP + UMP <=> ADP + UDP (R00158, EC 2.7.4.22). Catalysed by uridylate kinase: LK03_10940.
2) UDP <=> UTP. ATP + UDP <=> ADP + UTP (R00156, EC 2.7.4.6). Catalysed by nucleoside-diphosphate kinase: LK03_01905.
3) UTP => CTP. ATP + UTP + Ammonia <=> ADP + Orthophosphate + CTP (R00571, EC 6.3.4.2). Catalysed by CTP synthase: pyrG (LK03_11020). Alternatively: ATP + UTP + L-Glutamine + H2O <=> ADP + Orthophosphate + CTP + L-Glutamate (R00573, EC 6.3.4.2). Catalysed by CTP synthase: pyrG.
4) CTP <=> CDP. ATP + CDP <=> ADP + CTP (R00570, EC 2.7.4.6). Catalysed by nucleoside-diphosphate kinase: LK03_01905.

Adenine ribonucleotide degradation, AMP => Urate (module M00958, complete in this genome):
1) AMP => IMP. Reaction R00181.
2) IMP => Inosine. IMP + H2O <=> Inosine + Orthophosphate (R01126, EC 3.1.3.5, 3.1.3.-). Catalysed by 5'-nucleotidase: LK03_16525; 5'/3'-nucleotidase: LK03_11065; GMP/IMP 5'-nucleotidase: LK03_04840.
3) From the substrate of step 1: AMP => Adenosine. AMP + H2O <=> Adenosine + Orthophosphate (R00183, EC 3.1.3.5). Catalysed by 5'-nucleotidase: LK03_16525; 5'/3'-nucleotidase: LK03_11065.
4) Adenosine => Inosine. Adenosine + H2O <=> Inosine + Ammonia (R01560, EC 3.5.4.4). Catalysed by purine-nucleoside/S-methyl-5'-thioadenosine phosphorylase / adenosine deaminase: LK03_02290.
5) Inosine <=> Hypoxanthine. Inosine + Orthophosphate <=> Hypoxanthine + alpha-D-Ribose 1-phosphate (R01863, EC 2.4.2.1). Catalysed by purine-nucleoside/S-methyl-5'-thioadenosine phosphorylase / adenosine deaminase: LK03_02290; purine/pyrimidine-nucleoside phosphorylase: LK03_20060.
6) Hypoxanthine => Xanthine. Hypoxanthine + NAD+ + H2O <=> Xanthine + NADH + H+ (R01768, EC 1.17.1.4). Catalysed by xanthine dehydrogenase YagR molybdenum-binding subunit: LK03_16625; xanthine dehydrogenase YagS FAD-binding subunit: LK03_16620; xanthine dehydrogenase small subunit: LK03_20220; xanthine dehydrogenase YagT iron-sulfur-binding subunit: LK03_16615.
7) Xanthine => Urate. Xanthine + NAD+ + H2O <=> Urate + NADH + H+ (R02103, EC 1.17.1.4). Catalysed by xanthine dehydrogenase YagR molybdenum-binding subunit: LK03_16625; xanthine dehydrogenase YagS FAD-binding subunit: LK03_16620; xanthine dehydrogenase small subunit: LK03_20220; xanthine dehydrogenase YagT iron-sulfur-binding subunit: LK03_16615.

Adenine ribonucleotide biosynthesis, IMP => ADP,ATP (module M00049, complete in this genome):
1) IMP => N6-(1,2-Dicarboxyethyl)-AMP. GTP + IMP + L-Aspartate <=> GDP + Orthophosphate + N6-(1,2-Dicarboxyethyl)-AMP (R01135, EC 6.3.4.4). Catalysed by adenylosuccinate synthase: LK03_03180.
2) N6-(1,2-Dicarboxyethyl)-AMP => AMP. N6-(1,2-Dicarboxyethyl)-AMP <=> Fumarate + AMP (R01083, EC 4.3.2.2). Catalysed by adenylosuccinate lyase: LK03_19650.
3) AMP <=> ADP. ATP + AMP <=> 2 ADP (R00127, EC 2.7.4.3). Catalysed by adenylate kinase: LK03_00920.
4) ADP <=> ATP. ATP + NDP <=> ADP + Nucleoside triphosphate (R00331, EC 2.7.4.6). Catalysed by nucleoside-diphosphate kinase: LK03_01905.

Guanine ribonucleotide degradation, GMP => Urate (module M00959, complete in this genome):
1) GMP => Guanosine. GMP + H2O <=> Guanosine + Orthophosphate (R01227, EC 3.1.3.5, 3.1.3.-). Catalysed by 5'-nucleotidase: LK03_16525; 5'/3'-nucleotidase: LK03_11065; GMP/IMP 5'-nucleotidase: LK03_04840.
2) Guanosine <=> Guanine. Guanosine + Orthophosphate <=> Guanine + alpha-D-Ribose 1-phosphate (R02147, EC 2.4.2.1). Catalysed by purine-nucleoside/S-methyl-5'-thioadenosine phosphorylase / adenosine deaminase: LK03_02290; purine/pyrimidine-nucleoside phosphorylase: LK03_20060.
3) Guanine => Xanthine. Guanine + H2O <=> Xanthine + Ammonia (R01676, EC 3.5.4.3). Catalysed by guanine deaminase: LK03_20235.
4) Xanthine => Urate. Reaction R02103 (LK03_16625, LK03_16620, LK03_20220, LK03_16615), as in step 7 of module M00958.

Pyrimidine deoxyribonucleotide biosynthesis, UDP => dTTP (module M00938, partly present):
1) UDP <=> dUDP. Reaction R02018 (LK03_00350, LK03_00355), as in step 7 of module M00053.
2) dUDP <=> dUTP. Reaction R02331 (LK03_01905), as in step 8 of module M00053.
3) dUTP => dUMP. dUTP + H2O <=> dUMP + Diphosphate (R02100, EC 3.6.1.23). Catalysed by dUTP diphosphatase: LK03_05515.
4) dUMP => dTMP. dUMP + 5,10-Methylenetetrahydrofolate <=> Dihydrofolate + dTMP (R02101, EC 2.1.1.45). Catalysed by thymidylate synthase: thyA (LK03_04860).
5) dTMP => dTDP. Reaction R02094.
6) dTDP <=> dTTP. ATP + dTDP <=> ADP + dTTP (R02093, EC 2.7.4.6). Catalysed by nucleoside-diphosphate kinase: LK03_01905.

Further reactions:
  AMP => Adenine. AMP + H2O <=> Adenine + D-Ribose 5-phosphate (R00182, EC 3.2.2.4). Catalysed by AMP nucleosidase: LK03_08375; pyrimidine/purine-5'-nucleotide nucleosidase: LK03_19200.
  Adenine <=> AMP. AMP + Diphosphate <=> Adenine + 5-Phospho-alpha-D-ribose 1-diphosphate (R00190, EC 2.4.2.7). Catalysed by adenine phosphoribosyltransferase: LK03_20145.
  Adenine => Hypoxanthine. Adenine + H2O <=> Hypoxanthine + Ammonia (R01244, EC 3.5.4.2). Catalysed by adenine deaminase: LK03_08720.
  Hypoxanthine => IMP. IMP + Diphosphate <=> Hypoxanthine + 5-Phospho-alpha-D-ribose 1-diphosphate (R01132, EC 2.4.2.8). Catalysed by hypoxanthine phosphoribosyltransferase: LK03_09390.
  dGTP => Deoxyguanosine. dGTP + H2O <=> Deoxyguanosine + Triphosphate (R01856, EC 3.1.5.1). Catalysed by dGTPase: LK03_12800.
  dGMP => Deoxyguanosine. dGMP + H2O <=> Deoxyguanosine + Orthophosphate (R01968, EC 3.1.3.5). Catalysed by 5'-nucleotidase: LK03_16525; 5'/3'-nucleotidase: LK03_11065.
  Guanine => GMP. GMP + Diphosphate <=> Guanine + 5-Phospho-alpha-D-ribose 1-diphosphate (R01229, EC 2.4.2.22, 2.4.2.8). Catalysed by hypoxanthine phosphoribosyltransferase: LK03_09390; xanthine phosphoribosyltransferase: LK03_05410.
  dGMP <=> dGDP. ATP + dGMP <=> ADP + dGDP (R02090, EC 2.7.4.8). Catalysed by guanylate kinase: LK03_05565.
  CMP => Cytosine. CMP + H2O <=> Cytosine + D-Ribose 5-phosphate (R00510, EC 3.2.2.10). Catalysed by pyrimidine/purine-5'-nucleotide nucleosidase: LK03_19200.
  Cytosine => Uracil. Cytosine + H2O <=> Uracil + Ammonia (R00974, EC 3.5.4.1). Catalysed by cytosine/creatinine deaminase: LK03_18605.
  Uracil => UMP. UMP + Diphosphate <=> Uracil + 5-Phospho-alpha-D-ribose 1-diphosphate (R00966, EC 2.4.2.9). Catalysed by uracil phosphoribosyltransferase: upp (LK03_09385); pyrimidine operon attenuation protein / uracil phosphoribosyltransferase: LK03_03675.
  UMP => Uridine. UMP + H2O <=> Uridine + Orthophosphate (R00963, EC 3.1.3.5). Catalysed by 5'-nucleotidase: LK03_16525; 5'/3'-nucleotidase: LK03_11065.
  UMP => Uracil. UMP + H2O <=> Uracil + D-Ribose 5-phosphate (R12955, EC 3.2.2.10). Catalysed by pyrimidine/purine-5'-nucleotide nucleosidase: LK03_19200.
  Uridine <=> Uracil. Uridine + Orthophosphate <=> Uracil + alpha-D-Ribose 1-phosphate (R01876, EC 2.4.2.2). Catalysed by purine/pyrimidine-nucleoside phosphorylase: LK03_20060.
  CMP => Cytidine. CMP + H2O <=> Cytidine + Orthophosphate (R00511, EC 3.1.3.5). Catalysed by 5'-nucleotidase: LK03_16525; 5'/3'-nucleotidase: LK03_11065.
  CMP <=> CDP. ATP + CMP <=> ADP + CDP (R00512, EC 2.7.4.25). Catalysed by CMP/dCMP kinase: LK03_11900.
  Cytidine <=> Cytosine. Cytidine + Orthophosphate <=> Cytosine + alpha-D-Ribose 1-phosphate (R02296, EC 2.4.2.2). Catalysed by purine/pyrimidine-nucleoside phosphorylase: LK03_20060.
  dUMP => Deoxyuridine. dUMP + H2O <=> Deoxyuridine + Orthophosphate (R02102, EC 3.1.3.5). Catalysed by 5'-nucleotidase: LK03_16525; 5'/3'-nucleotidase: LK03_11065.
  dCMP => Deoxycytidine. dCMP + H2O <=> Deoxycytidine + Orthophosphate (R01664, EC 3.1.3.5). Catalysed by 5'-nucleotidase: LK03_16525; 5'/3'-nucleotidase: LK03_11065.
  dCMP <=> dCDP. ATP + dCMP <=> ADP + dCDP (R01665, EC 2.7.4.25). Catalysed by CMP/dCMP kinase: LK03_11900.
  dCTP => dUTP. dCTP + H2O <=> dUTP + Ammonia (R02325, EC 3.5.4.13). Catalysed by dCTP deaminase: dcd (LK03_00655).
  dTMP => Thymidine. dTMP + H2O <=> Thymidine + Orthophosphate (R01569, EC 3.1.3.5). Catalysed by 5'-nucleotidase: LK03_16525; 5'/3'-nucleotidase: LK03_11065.
  dTMP => Thymine. dTMP + H2O <=> Thymine + 2-Deoxy-D-ribose 1-phosphate (R12956, EC 3.2.2.10). Catalysed by pyrimidine/purine-5'-nucleotide nucleosidase: LK03_19200.
  Thymidine <=> Thymine. Thymidine + Orthophosphate <=> Thymine + 2-Deoxy-D-ribose 1-phosphate (R01570, EC 2.4.2.2). Catalysed by purine/pyrimidine-nucleoside phosphorylase: LK03_20060.
  dTTP => dTMP. dTTP + H2O <=> dTMP + Diphosphate (R11323, EC 3.6.1.9). Catalysed by nucleoside triphosphate diphosphatase: LK03_11735.
  Adenosine <=> Adenine. Adenosine + Orthophosphate <=> Adenine + alpha-D-Ribose 1-phosphate (R01561, EC 2.4.2.1). Catalysed by purine-nucleoside/S-methyl-5'-thioadenosine phosphorylase / adenosine deaminase: LK03_02290; purine/pyrimidine-nucleoside phosphorylase: LK03_20060.
  Xanthine => Xanthosine 5'-phosphate. Xanthosine 5'-phosphate + Diphosphate <=> Xanthine + 5-Phospho-alpha-D-ribose 1-diphosphate (R02142, EC 2.4.2.22, 2.4.2.8). Catalysed by hypoxanthine phosphoribosyltransferase: LK03_09390; xanthine phosphoribosyltransferase: LK03_05410.
  Xanthosine 5'-phosphate => Xanthosine. Xanthosine 5'-phosphate + H2O <=> Xanthosine + Orthophosphate (R02719, EC 3.1.3.5). Catalysed by 5'-nucleotidase: LK03_16525; 5'/3'-nucleotidase: LK03_11065.
  Xanthosine <=> Xanthine. Xanthosine + Orthophosphate <=> Xanthine + alpha-D-Ribose 1-phosphate (R02297, EC 2.4.2.1). Catalysed by purine/pyrimidine-nucleoside phosphorylase: LK03_20060.
  ATP => AMP. ATP + H2O <=> AMP + Diphosphate (R00087, EC 3.6.1.9). Catalysed by nucleoside triphosphate diphosphatase: LK03_11735.
  GTP => GMP. GTP + H2O <=> GMP + Diphosphate (R00426, EC 3.6.1.9). Catalysed by nucleoside triphosphate diphosphatase: LK03_11735.
  UTP => UMP. UTP + H2O <=> UMP + Diphosphate (R00662, EC 3.6.1.9). Catalysed by nucleoside triphosphate diphosphatase: LK03_11735.
  CTP => CMP. CTP + H2O <=> CMP + Diphosphate (R00515, EC 3.6.1.9). Catalysed by nucleoside triphosphate diphosphatase: LK03_11735.
  XTP => Xanthosine 5'-phosphate. XTP + H2O <=> Xanthosine 5'-phosphate + Diphosphate (R02720, EC 3.6.1.66). Catalysed by XTP/dITP diphosphohydrolase: LK03_04410.
  dIDP <=> dITP. ATP + dIDP <=> ADP + dITP (R03530, EC 2.7.4.6). Catalysed by nucleoside-diphosphate kinase: LK03_01905.
  dITP => 2'-Deoxyinosine 5'-phosphate. dITP + H2O <=> 2'-Deoxyinosine 5'-phosphate + Diphosphate (R03531, EC 3.6.1.66). Catalysed by XTP/dITP diphosphohydrolase: LK03_04410.
  2'-Deoxyinosine 5'-phosphate => Deoxyinosine. 2'-Deoxyinosine 5'-phosphate + H2O <=> Deoxyinosine + Orthophosphate (R12958, EC 3.1.3.5). Catalysed by 5'-nucleotidase: LK03_16525; 5'/3'-nucleotidase: LK03_11065.
  IDP <=> ITP. ATP + IDP <=> ADP + ITP (R00722, EC 2.7.4.6). Catalysed by nucleoside-diphosphate kinase: LK03_01905.
  dAMP <=> dADP. ATP + dAMP <=> ADP + dADP (R01547, EC 2.7.4.3). Catalysed by adenylate kinase: LK03_00920.
  dAMP => Deoxyadenosine. dAMP + H2O <=> Deoxyadenosine + Orthophosphate (R02088, EC 3.1.3.5). Catalysed by 5'-nucleotidase: LK03_16525; 5'/3'-nucleotidase: LK03_11065.

Modules complete in this genome:
  Adenine ribonucleotide biosynthesis, IMP => ADP,ATP (M00049)
  Guanine ribonucleotide biosynthesis, IMP => GDP,GTP (M00050)
  Pyrimidine ribonucleotide biosynthesis, UMP => UDP/UTP,CDP/CTP (M00052)
  Deoxyribonucleotide biosynthesis, ADP/GDP/CDP/UDP => dATP/dGTP/dCTP/dUTP (M00053)
  Guanine ribonucleotide degradation, GMP => Urate (M00959)
  Adenine ribonucleotide degradation, AMP => Urate (M00958)
